Cacetobut_824Reg (ErlonMendes/Engenharia-Quimica-MATLAB): genome-scale metabolic model of Clostridium acetobutylicum ATCC 824
File Cacetobut_824Reg.xml in the GitHub repository ErlonMendes/Engenharia-Quimica-MATLAB.

The model has 743 reactions, 752 metabolites and 97 genes. Metabolites by compartment: cytoplasm 680, extracellular 72.
The model file names no subsystems; reactions are grouped by the subsystem or pathway that their identifiers have in BiGG, VMH, KEGG or MetaCyc, so a group may be only a fragment of its pathway.

Subsystems (reactions, genes):
- Reactions with no subsystem: 135, 5
- Transport: 64, 39
- Cofactor and Prosthetic Group Biosynthesis: 57, 0
- Glycerophospholipid metabolism: 48, 0
- Nucleotide Salvage Pathway: 46, 0
- Cell Envelope Biosynthesis: 34, 0
- Alternate Carbon Metabolism: 33, 14
- Exchange/demand reaction: 29, 0
- tRNA charging: 19, 0
- Arginine and proline metabolism: 18, 0
- Purine and Pyrimidine Biosynthesis: 18, 0
- Glycolysis / Gluconeogenesis: 16, 16
- Tyrosine, Tryptophan, and Phenylalanine Metabolism: 15, 0
- Valine, leucine, and isoleucine metabolism: 13, 2
- Threonine and Lysine Metabolism: 12, 0
- Folate Metabolism: 9, 0
- Histidine metabolism: 9, 0
- Transport, extracellular: 9, 3
- Alanine and Aspartate Metabolism: 8, 0
- Membrane Lipid Metabolism: 8, 0
- Citric Acid Cycle: 7, 5
- Oxidative Phosphorylation: 7, 0
- Pyruvate metabolism: 7, 0
- Methionine Metabolism: 7, 0
- Pentose phosphate pathway: 6, 8
- Cysteine Metabolism: 6, 0
- Nucleotides and nucleic acids: 5, 0
- NAD Metabolism: 4, 0
- Pyrimidine metabolism: 4, 0
- Peptidoglycan Metabolism: 4, 0
- Glycine, serine, alanine, and threonine metabolism: 3, 0
- Glutamate metabolism: 3, 0
- Vitamins and Cofactor Biosynthesis: 3, 0
- Butanoate metabolism: 3, 0
- Cell wall: 3, 0
- Galactose metabolism: 2, 1
- Anaplerotic Reactions: 2, 3
- Starch and sucrose metabolism: 2, 0
- Selenoamino acid metabolism: 2, 0
- Methionine and cysteine metabolism: 2, 0
- Amino Acid Metabolism: 2, 0
- Glycine and Serine Metabolism: 2, 0
- Polyprenyl Metabolism: 2, 0
- Folate biosynthesis: 2, 0
- Riboflavin metabolism: 2, 0
- Purine synthesis: 2, 0
- Amino acids and related molecules: 2, 0
- Carbohydrates and related molecules: 2, 0
- Nitrogen metabolism: 2, 0
- ATP-driven transport: 2, 0
- Exchange and demand reactions: 2, 0
- Teichoic acid biosynthesis: 2, 0
- Coenzymes and prosthetic groups: 2, 0
- Terpenoid backbone biosynthesis: 2, 0
- GlycolysisGluconeogenesis: 1, 2
- TCA cycle: 1, 1
- Glyoxylate Metabolism: 1, 0
- Raffinose Metabolism: 1, 0
- Nucleotides: 1, 0
- Urea cycle/amino group metabolism: 1, 0
- Stickland Reaction: 1, 0
- Glyoxylate and dicarboxylate metabolism: 1, 0
- Carbohydrate Metabolism: 1, 0
- Methylglyoxal Metabolism: 1, 0
- Phenylalanine, tyrosine and tryptophan biosynthesis: 1, 0
- Tetrahydrobiopterin: 1, 0
- Heme synthesis: 1, 0
- IMP Biosynthesis: 1, 0
- Nucleotide Metabolism: 1, 0
- Fructose and mannose metabolism: 1, 0
- Fatty Acid Degradation: 1, 0
- Aminosugar metabolism: 1, 0
- Peptidoglycan biosynthesis: 1, 0
- N-Glycan biosynthesis: 1, 0
- Phenylalanine metabolism: 1, 0
- Glutathione metabolism: 1, 0
- ROS Detoxification: 1, 0
- Thiamine metabolism: 1, 0
- Biotin metabolism: 1, 0
- Transport, Peroxisomal: 1, 0
- Methanogenesis: 1, 0
- Transport, Inner Membrane: 1, 0
- Lipids: 1, 0
- Cell wall biosynthesis: 1, 0
- Aminosugars metabolism: 1, 0
- Cholesterol metabolism: 1, 0
- Central Metabolism: 1, 0

Biomass reaction BIOMASS: 40 ATP C10H12N5O13P3 + 40 H2O + 0.5284 Protein + 0.026 DNA + 0.0655 RNA + 0.076 PLIPID + Cell wall + 0.0494 TRACE => 40 ADP C10H12N5O10P2 + 40 H+ + 40 Phosphate + BIOMASS